A KEGG organism pathway
Organism: Methanobacterium sp. ACI-7 (Prokaryotes > Archaea > Methanobacteriota > Methanobacterium)
The steps and any description are KEGG's general ones. This genome's genes are matched to them by orthology.
Only part of this genome's gene assignments is listed here.

Reaction sequence 1 (genes listed for only part of it):
1) CO2 <=> Formylmethanofuran. Formylmethanofuran + 2 Oxidized ferredoxin + H2O <=> Methanofuran + 2 Reduced ferredoxin + CO2 + 2 H+ (R03015, EC 1.2.7.12). Catalysed by formylmethanofuran dehydrogenase subunit C: fwdC (ACBM69_02100); formylmethanofuran dehydrogenase subunit D: fwdD (ACBM69_02090).
2) Formylmethanofuran <=> 5-Formyl-5,6,7,8-tetrahydromethanopterin. Reaction R03390.
3) 5-Formyl-5,6,7,8-tetrahydromethanopterin <=> 5,10-Methenyltetrahydromethanopterin. Reaction R03464.
4) 5,10-Methenyltetrahydromethanopterin => 5,10-Methylenetetrahydromethanopterin. Reaction R04456 or R04455.
5) 5,10-Methylenetetrahydromethanopterin <=> 5-Methyl-5,6,7,8-tetrahydromethanopterin. 5,10-Methylenetetrahydromethanopterin + Reduced coenzyme F420 <=> 5-Methyl-5,6,7,8-tetrahydromethanopterin + Coenzyme F420 (R04464, EC 1.5.98.2). Catalysed by 5,10-methylenetetrahydromethanopterin reductase: mer (ACBM69_06235).
6) 5-Methyl-5,6,7,8-tetrahydromethanopterin + Coenzyme M => 2-(Methylthio)ethanesulfonate. 5-Methyl-5,6,7,8-tetrahydromethanopterin + Coenzyme M + 2 Sodium cation(side 1) <=> 5,6,7,8-Tetrahydromethanopterin + 2-(Methylthio)ethanesulfonate + 2 Sodium cation(side 2) (R04347, EC 7.2.1.4). Catalysed by tetrahydromethanopterin S-methyltransferase subunit A: mtrA (ACBM69_05165); tetrahydromethanopterin S-methyltransferase subunit C: mtrC (ACBM69_05155); tetrahydromethanopterin S-methyltransferase subunit D: mtrD (ACBM69_05150); tetrahydromethanopterin S-methyltransferase subunit E: mtrE (ACBM69_05145); tetrahydromethanopterin S-methyltransferase subunit F: mtrF (ACBM69_05170); tetrahydromethanopterin S-methyltransferase subunit G: mtrG (ACBM69_05175).
7) 2-(Methylthio)ethanesulfonate + Coenzyme B <=> Methane + Coenzyme M 7-mercaptoheptanoylthreonine-phosphate heterodisulfide. Coenzyme B + 2-(Methylthio)ethanesulfonate <=> Coenzyme M 7-mercaptoheptanoylthreonine-phosphate heterodisulfide + Methane (R04541, EC 2.8.4.1). Catalysed by methyl-coenzyme M reductase gamma subunit: mcrG (ACBM69_05135), mcrG (ACBM69_07765).
8) Coenzyme M 7-mercaptoheptanoylthreonine-phosphate heterodisulfide <=> Coenzyme B + Coenzyme M. Coenzyme B + Coenzyme M + 2 Reduced ferredoxin + 2 CO2 + 2 H+ <=> Coenzyme M 7-mercaptoheptanoylthreonine-phosphate heterodisulfide + 2 Oxidized ferredoxin + 2 Formate (R11944, EC 1.8.98.6). Catalysed by formate dehydrogenase (coenzyme F420) alpha subunit: fdhF (ACBM69_04320).

Further reactions:
Succinate <=> Succinyl-CoA. ATP + Succinate + CoA <=> ADP + Orthophosphate + Succinyl-CoA (R00405, EC 6.2.1.5). Catalysed by succinyl-CoA synthetase alpha subunit: sucD (ACBM69_12050).
D-Glyceraldehyde 3-phosphate <=> Glycerone phosphate (R01015, EC 5.3.1.1). Catalysed by triosephosphate isomerase (TIM): tpiA (ACBM69_01520).
Acetyl-CoA <=> 5-Methyl-5,6,7,8-tetrahydromethanopterin. Acetyl-CoA + 5,6,7,8-Tetrahydromethanopterin <=> CoA + 5-Methyl-5,6,7,8-tetrahydromethanopterin + CO (R09096). Catalysed by acetyl-CoA decarbonylase/synthase, CODH/ACS complex subunit delta: cdhD (ACBM69_05965).
Acetyl-CoA + Tetrahydrofolate <=> CO + 5-Methyltetrahydrofolate. Tetrahydrofolate + Acetyl-CoA <=> 5-Methyltetrahydrofolate + CoA + CO (R10243, EC 2.1.1.258, 2.3.1.169). Catalysed by acetyl-CoA decarbonylase/synthase, CODH/ACS complex subunit delta: cdhD.
Phosphoenolpyruvate <=> (2R)-O-Phospho-3-sulfolactate. (2R)-O-Phospho-3-sulfolactate <=> Sulfite + Phosphoenolpyruvate (R07476, EC 4.4.1.19). Catalysed by phosphosulfolactate synthase: comA (ACBM69_01050).
3-Sulfopyruvate <=> Sulfoacetaldehyde. 3-Sulfopyruvate <=> Sulfoacetaldehyde + CO2 (R05774, EC 4.1.1.79). Catalysed by sulfopyruvate decarboxylase subunit alpha: comD (ACBM69_04350).
Sirohydrochlorin <=> Nickel-sirohydrochlorin. Sirohydrochlorin + Nickel(2+) <=> Nickel-sirohydrochlorin + 2 H+ (R11626, EC 4.99.1.11). Catalysed by sirohydrochlorin cobalto/nickelchelatase: cfbA (ACBM69_02645).
Methanol <=> 2-(Methylthio)ethanesulfonate. Methanol + Coenzyme M <=> 2-(Methylthio)ethanesulfonate + H2O (R09098, EC 2.1.1.90). Catalysed by methanol---5-hydroxybenzimidazolylcobamide Co-methyltransferase: mtaB (ACBM69_03540).
CO <=> Acetyl-CoA. Acetyl-CoA + Tetrahydrosarcinapterin <=> CoA + 5-Methyl-H4SPT + CO (R10219). Catalysed by acetyl-CoA decarbonylase/synthase, CODH/ACS complex subunit delta: cdhD.
Acetylene <=> Ethylene. Acetylene + Reduced ferredoxin + 2 H+ + ATP + H2O <=> Ethylene + Oxidized ferredoxin + ADP + Orthophosphate (R05496, EC 1.18.6.1). Catalysed by nitrogenase iron protein NifH: nifH (ACBM69_05415).
L-Glutamyl-tRNA(Glu) <=> (S)-4-Amino-5-oxopentanoate. L-Glutamyl-tRNA(Glu) + NADPH + H+ <=> (S)-4-Amino-5-oxopentanoate + tRNA(Glu) + NADP+ (R04109, EC 1.2.1.70). Catalysed by glutamyl-tRNA reductase: hemA (ACBM69_01360).
Formate <=> CO2. Formate + Coenzyme F420 <=> CO2 + Reduced coenzyme F420 (R10797, EC 1.17.98.3). Catalysed by formate dehydrogenase (coenzyme F420) alpha subunit: fdhF.
Formylmethanofuran <=> Formate. Formylmethanofuran + H2O <=> Formate + Methanofuran (R08060, EC 1.2.7.12). Catalysed by formylmethanofuran dehydrogenase subunit C: fwdC; formylmethanofuran dehydrogenase subunit D: fwdD.
Links Coenzyme M + 5-Methyl-H4SPT and 2-(Methylthio)ethanesulfonate + Tetrahydrosarcinapterin. 5-Methyl-H4SPT + Coenzyme M + 2 Sodium cation(side 1) <=> Tetrahydrosarcinapterin + 2-(Methylthio)ethanesulfonate + 2 Sodium cation(side 2) (R12291, EC 7.2.1.4). Catalysed by tetrahydromethanopterin S-methyltransferase subunit A: mtrA; tetrahydromethanopterin S-methyltransferase subunit C: mtrC; tetrahydromethanopterin S-methyltransferase subunit D: mtrD; tetrahydromethanopterin S-methyltransferase subunit E: mtrE; tetrahydromethanopterin S-methyltransferase subunit F: mtrF; tetrahydromethanopterin S-methyltransferase subunit G: mtrG.
Ammonia <=> L-Glutamine. ATP + L-Glutamate + Ammonia <=> ADP + Orthophosphate + L-Glutamine (R00253, EC 6.3.1.2). Catalysed by glutamine synthetase: glnA (ACBM69_02060).
Nitrogen <=> Ammonia. 16 ATP + Nitrogen + 8 Reduced ferredoxin + 8 H+ + 16 H2O <=> 16 Orthophosphate + 16 ADP + 8 Oxidized ferredoxin + 2 Ammonia + Hydrogen (R05185, EC 1.18.6.1). Catalysed by nitrogenase iron protein NifH: nifH.
2,3,4,5-Tetrahydrodipicolinate <=> (2S,4S)-4-Hydroxy-2,3,4,5-tetrahydrodipicolinate. 2,3,4,5-Tetrahydrodipicolinate + NAD+ + H2O <=> (2S,4S)-4-Hydroxy-2,3,4,5-tetrahydrodipicolinate + NADH + H+ (R04198, EC 1.17.1.8). Catalysed by 4-hydroxy-tetrahydrodipicolinate reductase: dapB (ACBM69_07805), dapB (ACBM69_09085).
2,3,4,5-Tetrahydrodipicolinate <=> (2S,4S)-4-Hydroxy-2,3,4,5-tetrahydrodipicolinate. 2,3,4,5-Tetrahydrodipicolinate + NADP+ + H2O <=> (2S,4S)-4-Hydroxy-2,3,4,5-tetrahydrodipicolinate + NADPH + H+ (R04199, EC 1.17.1.8). Catalysed by 4-hydroxy-tetrahydrodipicolinate reductase: dapB.

This pathway is Microbial metabolism in diverse environments - Methanobacterium sp. ACI-7.
KEGG pathway meac01120
Class: Pathway map

Modules complete in this genome:
Methanogenesis, CO2 => methane (M00567)
